Amino sugar and nucleotide sugar metabolism in Salinispora arenicola CNS-205
Subsystem of KBase model GCF_000018265.1, a genome-scale metabolic model of Salinispora arenicola CNS-205. It holds 10 reactions and 15 genes.
The model file names no subsystems; reactions are grouped by the subsystem or pathway that their identifiers have in BiGG, VMH, KEGG or MetaCyc, so a group may be only a fragment of its pathway.

reaction | equation | compartment | EC | gene rule | PMID
rxn01484_c0: N-Acetyl-D-glucosamine-6-phosphate amidohydrolase | H2O + N-Acetyl-D-glucosamine 6-phosphate ⇌ Acetate + D-Glucosamine phosphate | cytosol | 3.5.1.25 | SARE_RS01430 | -
rxn00552_c0: D-glucosamine-6-phosphate aminohydrolase (ketol isomerizing) | H2O + D-Glucosamine phosphate → NH3 + D-fructose-6-phosphate | cytosol | 3.5.99.6 | SARE_RS01440 and SARE_RS19970 | -
rxn01485_c0: D-Glucosamine 1-phosphate 1,6-phosphomutase | D-Glucosamine1-phosphate ⇌ D-Glucosamine phosphate | cytosol | 5.4.2.10 | SARE_RS20775 | -
rxn02285_c0: UDP-N-acetylmuramate:NADP+ oxidoreductase | NADP + UDP-MurNAc ⇌ NADPH + H+ + UDP-N-acetylglucosamine enolpyruvate | cytosol | 1.1.1.158, 1.3.1.98 | SARE_RS01970 | -
rxn00461_c0: Phosphoenolpyruvate:UDP-N-acetyl-D-glucosamine 1-carboxyvinyl-transferase | UDP-N-acetylglucosamine + Phosphoenolpyruvate ⇌ Phosphate + UDP-N-acetylglucosamine enolpyruvate | cytosol | 2.5.1.7 | SARE_RS19560 and SARE_RS17265 | -
rxn00016_c0: chitobiose N-acetylglucosaminohydrolase | H2O + Chitobiose → 2 N-Acetyl-D-glucosamine | cytosol | 3.2.1.52 | SARE_RS05400 and SARE_RS08665 and SARE_RS17695 | -
rxn00897_c0: N-acetyl-D-glucosamine 2-epimerase | N-Acetyl-D-glucosamine ⇌ N-Acetyl-D-mannosamine | cytosol | 2.7.1.59, 5.1.3.8 | SARE_RS17030 | -
rxn03638_c0: Acetyl-CoA:D-glucosamine-1-phosphate N-acetyltransferase | Acetyl-CoA + D-Glucosamine1-phosphate → CoA + H+ + N-Acetyl-D-glucosamine1-phosphate | cytosol | 2.3.1.157 | SARE_RS03620 | -
rxn00293_c0: UTP:N-acetyl-alpha-D-glucosamine-1-phosphate uridylyltransferase | UTP + N-Acetyl-D-glucosamine1-phosphate ⇌ PPi + UDP-N-acetylglucosamine | cytosol | 2.7.7.23 | SARE_RS03620 | -
rxn00295_c0: UDP-N-acetyl-D-glucosamine 4-epimerase | UDP-N-acetylglucosamine ⇌ UDP-N-acetyl-D-galactosamine | cytosol | 5.1.3.2, 5.1.3.7 | SARE_RS13515 and SARE_RS03655 and SARE_RS11510 | -